output_orthofinder_from_LF82 (PaulineGHG/aucomana): pyruvate fermentation to isobutanol (engineered)
Organism: an organism or community that the file does not name
3 reactions and 8 genes.

- H+ + 2 pyruvate => (S)-2-acetolactate + CO2 in the cytosol. acetolactate synthase isozyme I, encoded by (ECIAI1_3847) or (ECIAI1_3846) or (ECIAI1_0078) or (ECIAI1_3956) or (ECIAI1_0077) or (ECIAI1_3955).
- (S)-2-acetolactate + NADPH + H+ => (2R)-2,3-dihydroxy-3-methylbutanoate + NADP+ in the cytosol. Ketol-acid reductoisomerase, encoded by ECIAI1_3961.
- (2R)-2,3-dihydroxy-3-methylbutanoate => H2O + 3-methyl-2-oxobutanoate in the cytosol. Dihydroxy-acid dehydratase, encoded by ECIAI1_3958.

Genes: ECIAI1_3961, ECIAI1_3847, ECIAI1_3846, ECIAI1_0078, ECIAI1_3956, ECIAI1_0077, ECIAI1_3955, ECIAI1_3958